One subsystem of workspaceTestingODEs (franciscozorrilla/Chalmers-iGEM2018), a genome-scale metabolic model of an organism or community that the file does not name: 13 reactions.

- 0.5 O2 + Ubiquinol-8 => H2O + Ubiquinone-8 in the c_bth. cytochrome oxidase bd (ubiquinol-8: 2 protons) (periplasm), no gene assigned.
- Menaquinone 8 + Nicotinamide adenine dinucleotide - reduced => Menaquinol 8 + Nicotinamide adenine dinucleotide in the c_bth. NADH dehydrogenase (menaquinone-8 0 protons), no gene assigned.
- Nicotinamide adenine dinucleotide - reduced + Ubiquinone-8 => Nicotinamide adenine dinucleotide + Ubiquinol-8 in the c_bth. NADH dehydrogenase (ubiquinone-8 3 protons) (periplasm) (EC 1.6.5.3), no gene assigned.
- Menaquinone 8 + Nicotinamide adenine dinucleotide - reduced => Menaquinol 8 + Nicotinamide adenine dinucleotide in the c_bth. NADH dehydrogenase (menaquinone-8 3 protons) (periplasm) (EC 1.6.5.3), no gene assigned.
- 2-Demethylmenaquinone 8 + Nicotinamide adenine dinucleotide - reduced => 2-Demethylmenaquinol 8 + Nicotinamide adenine dinucleotide in the c_bth. NADH dehydrogenase (demethylmenaquinone-8 3 protons) (periplasm) (EC 1.6.5.3), no gene assigned.
- Nicotinamide adenine dinucleotide - reduced + Ubiquinone-8 => Nicotinamide adenine dinucleotide + Ubiquinol-8 in the c_bth. NADH dehydrogenase (ubiquinone-8 ), no gene assigned.
- 2-Demethylmenaquinone 8 + Nicotinamide adenine dinucleotide - reduced => 2-Demethylmenaquinol 8 + Nicotinamide adenine dinucleotide in the c_bth. NADH dehydrogenase (demethylmenaquinone-8 0 protons), no gene assigned.
- Nicotinamide adenine dinucleotide + Nicotinamide adenine dinucleotide phosphate - reduced => Nicotinamide adenine dinucleotide - reduced + Nicotinamide adenine dinucleotide phosphate in the c_bth. NAD transhydrogenase (EC 1.6.1.1, 1.6.1.2, 1.6.1.3), no gene assigned. Closed in the default model.
- H2O + Pyruvate + Ubiquinone-8 => Acetate + CO2 + Ubiquinol-8 in the c_bth. pyruvate oxidase, no gene assigned.
- ADP + Triphosphate <=> ATP + Diphosphate in the c_bth. polyphosphate kinase, no gene assigned.
- ADP + Diphosphate => ATP + Phosphate in the c_bth. polyphosphate kinase, no gene assigned. Closed in the default model.
- Nicotinamide adenine dinucleotide - reduced + Nicotinamide adenine dinucleotide phosphate => Nicotinamide adenine dinucleotide + Nicotinamide adenine dinucleotide phosphate - reduced in the c_bth. NAD(P) transhydrogenase (periplasm) (EC 1.6.1.1), no gene assigned.
- Nicotinamide adenine dinucleotide phosphate - reduced + Oxidized thioredoxin => Nicotinamide adenine dinucleotide phosphate + Reduced thioredoxin in the c_bth. thioredoxin reductase (NADPH) (EC 1.6.4.5, 1.8.1.9), no gene assigned.

Subsystem: Oxidative Phosphorylation